Cardiolipin Biosynthesis CL(18:1(9Z)/22:5(4Z,7Z,10Z,13Z,16Z)/22:5(7Z,10Z,13Z,16Z,19Z)/22:5(4Z,7Z,10Z,13Z,16Z)) (SMP0079390, PW080406)

Organism: Bos taurus
Category: Metabolic

Summary:
Cardiolipin (CL) is an important component of the inner mitochondrial membrane where it constitutes about 20% of the total lipid composition. It is essential for the optimal function of numerous enzymes that are involved in mitochondrial energy metabolism. (Wikipedia) Cardiolipin biosynthesis occurs mainly in the mitochondria, but there also exists an alternative synthesis route for CDP-diacylglycerol that takes place in the endoplasmic reticulum. This second route may supplement this pathway. All membrane-localized enzymes are coloured dark green in the image. First, dihydroxyacetone phosphate (or glycerone phosphate) from glycolysis is used by the cytosolic enzyme glycerol-3-phosphate dehydrogenase [NAD(+)] to synthesize sn-glycerol 3-phosphate. Second, the mitochondrial outer membrane enzyme glycerol-3-phosphate acyltransferase esterifies an acyl-group to the sn-1 position of sn-glycerol 3-phosphate to form 1-acyl-sn-glycerol 3-phosphate (lysophosphatidic acid or LPA). Third, the enzyme 1-acyl-sn-glycerol-3-phosphate acyltransferase converts LPA into phosphatidic acid (PA or 1,2-diacyl-sn-glycerol 3-phosphate) by esterifying an acyl-group to the sn-2 position of the glycerol backbone. PA is then transferred to the inner mitochondrial membrane to continue cardiolipin synthesis. Fourth, magnesium-dependent phosphatidate cytidylyltransferase catalyzes the conversion of PA into CDP-diacylglycerol. Fifth, CDP-diacylglycerol--glycerol-3-phosphate 3-phosphatidyltransferase synthesizes phosphatidylglycerophosphate (PGP). Sixth, phosphatidylglycerophosphatase and protein-tyrosine phosphatase dephosphorylates PGP to form phosphatidylglycerol (PG). Last, cardiolipin synthase catalyzes the synthesis of cardiolipin by transferring a phosphatidyl group from a second CDP-diacylglycerol to PG. It requires a divalent metal cation cofactor.

Reactions and transport:
1. NADH + Dihydroxyacetone phosphate + Hydrogen Ion => NAD + Glycerol 3-phosphate; catalysed by Glycerol-3-phosphate dehydrogenase [NAD(+)], cytoplasmic (GPD1)
2. Oleoyl-CoA + Glycerol 3-phosphate => Coenzyme A + LPA(18:1(9Z)/0:0); catalysed by Dihydroxyacetone phosphate acyltransferase (GNPAT)
3. Osbondoyl-CoA + LPA(18:1(9Z)/0:0) => Coenzyme A + PA(18:1(9Z)/22:5(4Z,7Z,10Z,13Z,16Z)); catalysed by 1-acyl-sn-glycerol-3-phosphate acyltransferase delta (AGPAT4)
4. Transport: PA(18:1(9Z)/22:5(4Z,7Z,10Z,13Z,16Z)) [Mitochondrial Outer Membrane] => PA(18:1(9Z)/22:5(4Z,7Z,10Z,13Z,16Z)) [Mitochondrial Inner Membrane]
5. Cytidine triphosphate + PA(18:1(9Z)/22:5(4Z,7Z,10Z,13Z,16Z)) => CDP-DG(18:1(9Z)/22:5(4Z,7Z,10Z,13Z,16Z)) + Pyrophosphate; catalysed by Phosphatidate cytidylyltransferase 2 (CDS2); EC 2.7.7.41
6. CDP-DG(18:1(9Z)/22:5(4Z,7Z,10Z,13Z,16Z)) + Glycerol 3-phosphate => Cytidine monophosphate + PGP(18:1(9Z)/22:5(4Z,7Z,10Z,13Z,16Z)); catalysed by CDP-diacylglycerol--glycerol-3-phosphate 3-phosphatidyltransferase, mitochondrial (PGS1); EC 2.7.8.5
7. Water + PGP(18:1(9Z)/22:5(4Z,7Z,10Z,13Z,16Z)) => PG(18:1(9Z)/22:5(4Z,7Z,10Z,13Z,16Z)) + Phosphate; catalysed by Protein tyrosine phosphatase, mitochondrial 1 (PTPMT1)
8. PG(18:1(9Z)/22:5(4Z,7Z,10Z,13Z,16Z)) + CDP-DG(22:5(7Z,10Z,13Z,16Z,19Z)/22:5(4Z,7Z,10Z,13Z,16Z)) => Cytidine monophosphate + CL(18:1(9Z)/22:5(4Z,7Z,10Z,13Z,16Z)/22:5(7Z,10Z,13Z,16Z,19Z)/22:5(4Z,7Z,10Z,13Z,16Z)); catalysed by CRLS1 protein (CRLS1)

Linked pathways:
Glycolysis via Dihydroxyacetone phosphate

Proteins:
Glycerol-3-phosphate dehydrogenase [NAD(+)], cytoplasmic (GPD1, Q5EA88); Phosphatidate cytidylyltransferase 2 (CDS2, A0JNC1); Dihydroxyacetone phosphate acyltransferase (GNPAT, A4IF87); CDP-diacylglycerol--glycerol-3-phosphate 3-phosphatidyltransferase, mitochondrial (PGS1, Q2KJ28); CRLS1 protein (CRLS1, A5PJS7); Protein tyrosine phosphatase, mitochondrial 1 (PTPMT1, Q2NKZ7); 1-acyl-sn-glycerol-3-phosphate acyltransferase delta (AGPAT4, Q5E9R2)

Metabolites:
CDP-DG(18:1(9Z)/22:5(4Z,7Z,10Z,13Z,16Z)); CDP-DG(22:5(7Z,10Z,13Z,16Z,19Z)/22:5(4Z,7Z,10Z,13Z,16Z)); CL(18:1(9Z)/22:5(4Z,7Z,10Z,13Z,16Z)/22:5(7Z,10Z,13Z,16Z,19Z)/22:5(4Z,7Z,10Z,13Z,16Z)); Coenzyme A; Cytidine monophosphate; Cytidine triphosphate; Dihydroxyacetone phosphate; Glycerol 3-phosphate; Hydrogen Ion; LPA(18:1(9Z)/0:0); NAD; NADH; Oleoyl-CoA; Osbondoyl-CoA; PA(18:1(9Z)/22:5(4Z,7Z,10Z,13Z,16Z)); PG(18:1(9Z)/22:5(4Z,7Z,10Z,13Z,16Z)); PGP(18:1(9Z)/22:5(4Z,7Z,10Z,13Z,16Z)); Phosphate; Pyrophosphate; Water